Propanoate metabolism in Ruminococcaceae nov ERR1022451
Subsystem of AGORA2 Ruminococcaceae nov ERR1022451, a genome-scale metabolic model of Ruminococcaceae nov ERR1022451, version 2.01. It holds 3 reactions and 3 genes.

1. Acetoacetyl Coenzyme A:Acetate Coa-Transferase, EC 6.2.1.16
   Acetoacetate + ATP + Coenzyme A => Acetoacetyl-CoA + AMP + Diphosphate  (cytosol)
   Genes: ERR1022451.contigs.RAST.CDS.1142 and unknown gene
   Rhea 16120; KEGG R01357; MetaNetX MNXR95136

2. Phosphate acetyltransferase, EC 2.3.1.8
   hydrogenphosphate + Propanoyl-CoA => Coenzyme A + Propanoyl phosphate  (cytosol)
   Genes: ERR1022451.contigs.RAST.CDS.2000
   MetaNetX MNXR4501

3. Propionate kinase, EC 2.7.2.1
   ADP + Propanoyl phosphate <=> ATP + Propionate  (cytosol)
   Genes: ERR1022451.contigs.RAST.CDS.2121
   MetaNetX MNXR4375

Genes: ERR1022451.contigs.RAST.CDS.1142, ERR1022451.contigs.RAST.CDS.2121, ERR1022451.contigs.RAST.CDS.2000